# Aminobenzoate degradation - Arthrobacter sp. 7749
KEGG pathway artq00627
Organism: Arthrobacter sp. 7749 (Prokaryotes > Bacteria > Actinomycetota > Arthrobacter)
The steps and any description are KEGG's general ones. This genome's genes are matched to them by orthology.
Class: Metabolism > Xenobiotics biodegradation and metabolism

Reactions:
  Vanillate => 3,4-Dihydroxybenzoate. Vanillate + Oxygen + NADH + H+ <=> 3,4-Dihydroxybenzoate + NAD+ + H2O + Formaldehyde (R05274, EC 1.14.13.82). Catalysed by vanillate monooxygenase: CGQ24_01540; vanillate monooxygenase ferredoxin subunit: CGQ24_01545.
  4-Hydroxybenzaldehyde => 4-Hydroxybenzoate. 4-Hydroxybenzaldehyde + NAD+ + H2O <=> 4-Hydroxybenzoate + NADH + H+ (R01293, EC 1.2.1.28). Catalysed by benzaldehyde dehydrogenase (NAD): CGQ24_17590.
  Links Ferulate and Feruloyl-CoA. Ferulate + CoA + ATP <=> Feruloyl-CoA + Products of ATP breakdown (R05744, EC 6.2.1.34). Catalysed by trans-feruloyl-CoA synthase: CGQ24_01510, CGQ24_10215.
  Benzaldehyde => Benzoate. Benzaldehyde + NAD+ + H2O <=> Benzoate + NADH + H+ (R01419, EC 1.2.1.28). Catalysed by benzaldehyde dehydrogenase (NAD): CGQ24_17590.
  Phenol => Catechol. Phenol + Oxygen + NADPH + H+ <=> Catechol + NADP+ + H2O (R00815, EC 1.14.13.7). Catalysed by phenol 2-monooxygenase (NADPH): CGQ24_01340, CGQ24_17845.
  Benzamide => Benzoate. Benzamide + H2O <=> Benzoate + Ammonia (R05590, EC 3.5.1.4). Catalysed by amidase: CGQ24_00140, CGQ24_08625.
